A KEGG organism pathway
Organism: Campylobacter coli CVM N29710 (Prokaryotes > Bacteria > Campylobacterota > Campylobacter)
Genes are placed on KEGG's reference pathway by orthology. The organism may not use every step.

## Reaction sequence 1
Step 1: Acetyl-CoA <=> Acetyl phosphate. Acetyl-CoA + Orthophosphate <=> CoA + Acetyl phosphate (R00230, EC 2.3.1.8). Catalysed by phosphate acetyltransferase: G157_05395.
Step 2: Acetyl phosphate <=> Acetate. ATP + Acetate <=> ADP + Acetyl phosphate (R00315, EC 2.7.2.1). Catalysed by acetate kinase: G157_05390.

Name of this pathway: Taurine and hypotaurine metabolism - Campylobacter coli CVM N29710
KEGG pathway ccc00430
Class: Metabolism > Metabolism of other amino acids

## Modules complete in this genome
* Phosphate acetyltransferase-acetate kinase pathway, acetyl-CoA => acetate (M00579)
